Pyrimidine metabolism in an organism or community that the file does not name
Subsystem of 1496.3082.PATRIC.KEGGprot.bhi (csbl/cdifficile_diet_interactions), a genome-scale metabolic model of an organism or community that the file does not name. It holds 58 reactions and 56 genes.
The model file names no subsystems; reactions are grouped by the subsystem or pathway that their identifiers have in BiGG, VMH, KEGG or MetaCyc, so a group may be only a fragment of its pathway.
Identifiers like chy:CHY_0560 are KEGG genes, often of other species, which seem to stand in for this genome's matching genes.

1. Thioredoxin Reductase (Nadph), EC 1.6.4.5, 1.8.1.9
   trdox + NADPH + H+ <-> trdrd + NADP  (cytosol)
   Genes: chy:CHY_0560 or mkr:MKOR_10210 or pdc:CDIF630_01876 or cdf:CD630_21170 or cdf:CD630_23560 or mcht:MCHIJ_41150

2. 3-Hydroxypropionate:Nadp+ Oxidoreductase, EC 1.1.1.-, 1.1.1.298
   Hydracrylic acid + NADP <-> 3-Oxopropanoate + NADPH + H+  (cytosol)
   Genes: ccun:CCUN_0826

3. Dutp Pyrophosphatase, EC 3.6.1.19, 3.6.1.23
   dUTP + H2O -> dUMP + PPi + 2 H+  (cytosol)
   Genes: fat:DVK85_12320 or ntr:B0W44_04475 or cst:CLOST_0588 or cdf:CD630_24030

4. 5'-Nucleotidase (Dump), EC 3.1.3.5
   H2O + dUMP -> Phosphate + Deoxyuridine  (cytosol)
   Genes: tco:Theco_1499 or caqu:CAQU_08040 or pms:KNP414_06326 or cck:Ccar_23420 or cdf:CD630_25370

5. deoxyuridine:orthophosphate 2-deoxy-D-ribosyltransferase, EC 2.4.2.1, 2.4.2.23, 2.4.2.3
   Deoxyuridine + Phosphate <-> Uracil + deoxyribose-1-phosphate  (cytosol)
   Genes: pdc:CDIF630_01374 or cdc:CD196_1084 or ols:Olsu_1422

6. Uridine:Phosphate Alpha-D-Ribosyltransferase, EC 2.4.2.2, 2.4.2.3
   Uridine + Phosphate <-> Ribose 1-phosphate + Uracil  (cytosol)
   Genes: pdc:CDIF630_01374 or cdf:CD630_16600

7. UMP diphosphorylase, EC 2.4.2.9
   Uracil + PRPP -> PPi + H+ + UMP  (cytosol)
   Genes: cdf:CD630_25950 or cdf:CD630_34790

8. Rxnqt-4150, EC 3.1.3.5
   UMP + H2O -> Phosphate + Uridine  (cytosol)
   Genes: tco:Theco_1499 or caqu:CAQU_08040 or pms:KNP414_06326 or cck:Ccar_23420 or cdf:CD630_25370

9. Cytidine Deaminase, EC 3.5.4.5
   H2O + H+ + Cytidine <-> NH3 + Uridine  (cytosol)
   Genes: cdf:CD630_24380

10. ITP:uridine 5'-phosphotransferase, EC 2.7.1.48
   ITP + Uridine <-> IDP + H+ + UMP  (cytosol)
   Genes: cdf:CD630_05570 or ial:IALB_0134

11. ITP:cytidine 5'-phosphotransferase, EC 2.7.1.48
   ITP + Cytidine <-> CMP + H+ + IDP  (cytosol)
   Genes: cdf:CD630_05570 or ial:IALB_0134

12. Ump Kinase, EC 2.7.4.14, 2.7.4.22, 2.7.4.4
   ATP + H+ + UMP <-> ADP + UDP  (cytosol)
   Genes: awo:Awo_c05220 or cdc:CD196_1736 or cdf:CD630_21380

13. dUTP:uridine 5'-phosphotransferase, EC 2.7.1.48
   Uridine + dUTP <-> dUDP + H+ + UMP  (cytosol)
   Genes: cdf:CD630_05570 or ial:IALB_0134

14. dGTP:uridine 5'-phosphotransferase, EC 2.7.1.48
   dGTP + Uridine <-> dGDP + H+ + UMP  (cytosol)
   Genes: cdf:CD630_05570 or ial:IALB_0134

15. GTP:uridine 5'-phosphotransferase, EC 2.7.1.48
   GTP + Uridine <-> GDP + H+ + UMP  (cytosol)
   Genes: cdf:CD630_05570 or ial:IALB_0134

16. UTP:uridine 5'-phosphotransferase, EC 2.7.1.48
   UTP + Uridine <-> UDP + H+ + UMP  (cytosol)
   Genes: cdf:CD630_05570 or ial:IALB_0134

17. dCTP:uridine 5'-phosphotransferase, EC 2.7.1.48
   Uridine + dCTP <-> H+ + UMP + dCDP  (cytosol)
   Genes: cdf:CD630_05570 or ial:IALB_0134

18. dTTP:uridine 5'-phosphotransferase, EC 2.7.1.48
   Uridine + TTP <-> H+ + UMP + dTDP  (cytosol)
   Genes: cdf:CD630_05570 or ial:IALB_0134

19. ATP:uridine 5'-phosphotransferase, EC 2.7.1.48
   ATP + Uridine <-> ADP + H+ + UMP  (cytosol)
   Genes: cdf:CD630_05570 or ial:IALB_0134

20. dATP:uridine 5'-phosphotransferase, EC 2.7.1.48
   dATP + Uridine <-> H+ + UMP + dADP  (cytosol)
   Genes: cdf:CD630_05570 or ial:IALB_0134

21. dATP:cytidine 5'-phosphotransferase, EC 2.7.1.48
   dATP + Cytidine <-> CMP + H+ + dADP  (cytosol)
   Genes: cdf:CD630_05570 or ial:IALB_0134

22. Thymidylate Kinase, EC 2.7.4.12, 2.7.4.13, 2.7.4.9
   ATP + H+ + dTMP <-> dTDP + ADP  (cytosol)
   Genes: cdf:CD630_35500

23. dTTP:cytidine 5'-phosphotransferase, EC 2.7.1.48
   TTP + Cytidine <-> CMP + H+ + dTDP  (cytosol)
   Genes: cdf:CD630_05570 or ial:IALB_0134

24. Cytidylate Kinase, EC 2.7.4.14, 2.7.4.25
   ATP + H+ + dCMP <-> dCDP + ADP  (cytosol)
   Genes: awo:Awo_c05220 or cdc:CD196_1736

25. dCTP:cytidine 5'-phosphotransferase, EC 2.7.1.48
   dCTP + Cytidine <-> CMP + H+ + dCDP  (cytosol)
   Genes: cdf:CD630_05570 or ial:IALB_0134

26. dGTP:cytidine 5'-phosphotransferase, EC 2.7.1.48
   dGTP + Cytidine <-> CMP + H+ + dGDP  (cytosol)
   Genes: cdf:CD630_05570 or ial:IALB_0134

27. dUTP:cytidine 5'-phosphotransferase, EC 2.7.1.48
   dUTP + Cytidine <-> CMP + H+ + dUDP  (cytosol)
   Genes: cdf:CD630_05570 or ial:IALB_0134

28. Cytidine:orthophosphate alpha-D-ribosyltransferase, EC 2.4.2.2
   Cytosine + Ribose 1-phosphate -> Cytidine + Phosphate  (cytosol)
   Genes: pdc:CDIF630_01374 or cdf:CD630_16600

29. UTP:cytidine 5'-phosphotransferase, EC 2.7.1.48
   UTP + Cytidine <-> UDP + CMP + H+  (cytosol)
   Genes: cdf:CD630_05570 or ial:IALB_0134

30. ATP:cytidine 5'-phosphotransferase, EC 2.7.1.-, 2.7.1.213, 2.7.1.48
   ATP + Cytidine <-> ADP + CMP + H+  (cytosol)
   Genes: cdf:CD630_05570 or ial:IALB_0134

31. GTP:cytidine 5'-phosphotransferase, EC 2.7.1.-, 2.7.1.48
   GTP + Cytidine <-> GDP + CMP + H+  (cytosol)
   Genes: cdf:CD630_05570 or ial:IALB_0134

32. Thymidine:Phosphate Deoxy-Alpha-D-Ribosyltransferase, EC 2.4.2.2, 2.4.2.4
   Thymidine + Phosphate <-> deoxyribose-1-phosphate + Thymine  (cytosol)
   Genes: pdc:CDIF630_01374 or cdf:CD630_16600

33. 5-Methylcytosine aminohydrolase, EC 3.5.4.1
   5-Methylcytosine + H2O + H+ <-> Thymine + NH3  (cytosol)
   Genes: loki:Lokiarch_40350

34. Deoxycytidine aminohydrolase, EC 3.5.4.14, 3.5.4.5
   Deoxycytidine + H2O + H+ <-> NH3 + Deoxyuridine  (cytosol)
   Genes: cdf:CD630_24380

35. Dcmp Aminohydrolase, EC 3.5.4.12
   H2O + H+ + dCMP <-> NH3 + dUMP  (cytosol)
   Genes: cdf:CD630_34770 or cdf:CD630_18990

36. 5,10-Methylenetetrahydrofolate,Nadph:Dump C-Methyltransferase, EC 2.1.1.148
   5-10-Methylenetetrahydrofolate + dUMP + FADH2 <-> FAD + Tetrahydrofolate + dTMP  (cytosol)
   Genes: cdf:CD630_00540

37. 5'-nucleotidase (dTMP), EC 3.1.3.35, 3.1.3.5
   dTMP + H2O -> Phosphate + Thymidine  (cytosol)
   Genes: tco:Theco_1499 or caqu:CAQU_08040 or pms:KNP414_06326 or cck:Ccar_23420 or cdf:CD630_25370

38. CARBPSYN-RXN, EC 6.3.5.5
   H2O + 2 ATP + L-Glutamine + H2CO3 -> 2 ADP + Phosphate + L-Glutamate + 2 H+ + Carbamoylphosphate  (cytosol)
   Genes: cdf:CD630_35910 or ctc:CTC_01706 or cdf:CD630_35900 or cdf:CD630_35890 or haxi:HAALTHF_04080n or cdf:CD630_35880

39. Dihydroorotase, EC 3.5.2.3
   N-Carbamoyl-L-aspartate + H+ <-> H2O + S-Dihydroorotate  (cytosol)
   Genes: ful:C4N20_09200 or cdf:CD630_36430 or cdc:CD196_1398

40. (S)-Dihydroorotate:Nad+ Oxidoreductase, EC 1.3.1.14, 1.3.3.2
   S-Dihydroorotate + NAD <-> Orotate + NADH + H+  (cytosol)
   Genes: tsu:Tresu_2513 or cdf:CD630_01860 or abi:Aboo_0832 or roc:HF520_15120

41. OPRT, EC 2.4.2.10
   Orotidylic acid + PPi + H+ <-> PRPP + Orotate  (cytosol)
   Genes: cdf:CD630_01870

42. Dihydroorotate Dehydrogenase (Ambiguous), EC 1.3.3.1, 1.3.98.1
   O2 + S-Dihydroorotate -> H2O2 + Orotate  (cytosol)
   Genes: cdf:CD630_20770

43. Cytosine aminohydrolase, EC 3.5.4.1
   H2O + H+ + Cytosine -> NH3 + Uracil  (cytosol)
   Genes: loki:Lokiarch_40350

44. Dihydropyrimidinase, EC 3.5.2.2
   Hydrouracil + H2O <-> 3-Ureidopropanoate + H+  (cytosol)
   Genes: cdf:CD630_20830 or cdf:CD630_31780

45. Beta-ureidopropionase, EC 3.5.1.6
   H2O + 2 H+ + 3-Ureidopropanoate -> CO2 + NH3 + beta-Alanine  (cytosol)
   Genes: rge:RGE_10000

46. 5,6-Dihydrothymine amidohydrolase, EC 3.5.2.2
   Dihydrothymine + H2O <-> 3-Ureidoisobutyrate + H+  (cytosol)
   Genes: cdf:CD630_20830 or cdf:CD630_31780

47. 3-Ureidoisobutyrate amidohydrolase, EC 3.5.1.6
   H2O + 2 H+ + 3-Ureidoisobutyrate -> L-3-Amino-isobutyrate + CO2 + NH3  (cytosol)
   Genes: rge:RGE_10000

48. 2',3'-Cyclic UMP 3'-nucleotidohydrolase, EC 3.1.4.16
   2',3'-Cyclic UMP + H2O <-> 3'-UMP + H+  (cytosol)
   Genes: psor:RSJ16_04585 or pms:KNP414_06326 or cck:Ccar_23420 or psor:RSJ16_04590

49. 3'-nucleotidase (3'-UMP), EC 3.1.3.6
   H2O + 3'-UMP -> Phosphate + Uridine  (cytosol)
   Genes: psor:RSJ16_04585 or pms:KNP414_06326 or cck:Ccar_23420 or psor:RSJ16_04590

50. 2',3'-Cyclic CMP 3'-nucleotidohydrolase, EC 3.1.4.16
   2',3'-Cyclic CMP + H2O <-> 3'-CMP + H+  (cytosol)
   Genes: psor:RSJ16_04585 or pms:KNP414_06326 or cck:Ccar_23420 or psor:RSJ16_04590

51. 3'-nucleotidase (3'-cMP), EC 3.1.3.6
   H2O + 3'-CMP -> Phosphate + Cytidine  (cytosol)
   Genes: psor:RSJ16_04585 or pms:KNP414_06326 or cck:Ccar_23420 or psor:RSJ16_04590

52. 5'-Nucleotidase (Dcmp), EC 3.1.3.-, 3.1.3.5
   dCMP + H2O -> Phosphate + Deoxycytidine  (cytosol)
   Genes: tco:Theco_1499 or caqu:CAQU_08040 or pms:KNP414_06326 or cck:Ccar_23420 or cdf:CD630_25370

53. Cytidine-5'-Monophosphate Phosphohydrolase, EC 3.1.3.5, 3.1.3.91
   H2O + CMP -> Phosphate + Cytidine  (cytosol)
   Genes: tco:Theco_1499 or caqu:CAQU_08040 or pms:KNP414_06326 or cck:Ccar_23420 or cdf:CD630_25370

54. P1,P4-Bis(5'-Uridyl)-Tetraphosphate Uridylohydrolase, EC 3.6.1.17
   UppppU + H2O -> UTP + H+ + UMP  (cytosol)
   Genes: tth:TT_C1859

55. CTP synthase, EC 6.3.4.2
   H2O + ATP + L-Glutamine + UTP -> ADP + Phosphate + L-Glutamate + CTP + 2 H+  (cytosol)
   Genes: hhm:BN341_18130

56. Utp:Ammonia Ligase (Adp-Forming), EC 6.3.4.2
   ATP + NH3 + UTP -> ADP + Phosphate + CTP + 2 H+  (cytosol)
   Genes: hhm:BN341_18130

57. Cytidylate Kinase, EC 2.7.4.14, 2.7.4.25
   ATP + CMP + H+ <-> CDP + ADP  (cytosol)
   Genes: awo:Awo_c05220 or cdc:CD196_1736

58. ODCase, EC 4.1.1.23
   H+ + Orotidylic acid -> CO2 + UMP  (cytosol)
   Genes: cdf:CD630_35920

Genes: chy:CHY_0560, mkr:MKOR_10210, pdc:CDIF630_01876, cdf:CD630_21170, cdf:CD630_23560, mcht:MCHIJ_41150, ccun:CCUN_0826, fat:DVK85_12320, ntr:B0W44_04475, cst:CLOST_0588, cdf:CD630_24030, tsu:Tresu_2513, cdf:CD630_01860, abi:Aboo_0832, roc:HF520_15120, pdc:CDIF630_01374, cdf:CD630_16600, cdc:CD196_1084, ols:Olsu_1422, cdf:CD630_35910, ctc:CTC_01706, cdf:CD630_35900, cdf:CD630_35890, haxi:HAALTHF_04080n, cdf:CD630_35880, ful:C4N20_09200, cdf:CD630_36430, cdc:CD196_1398, cdf:CD630_24380, loki:Lokiarch_40350, cdf:CD630_20830, cdf:CD630_31780, psor:RSJ16_04585, pms:KNP414_06326, cck:Ccar_23420, psor:RSJ16_04590, tco:Theco_1499, caqu:CAQU_08040, cdf:CD630_25370, tth:TT_C1859, cdf:CD630_25950, cdf:CD630_34790, awo:Awo_c05220, cdc:CD196_1736, cdf:CD630_21380, cdf:CD630_35500, rge:RGE_10000, cdf:CD630_05570, ial:IALB_0134, cdf:CD630_34770, cdf:CD630_18990, cdf:CD630_01870, cdf:CD630_20770, cdf:CD630_00540, cdf:CD630_35920, hhm:BN341_18130